Aromatic Compound degradation in Pseudomonas putida KT2440
Subsystem of Putida (Unsaif/metabolic_modelling_advancements), a genome-scale metabolic model of Pseudomonas putida KT2440. It holds 5 reactions and 3 genes.
The model file names no subsystems; reactions are grouped by the subsystem or pathway that their identifiers have in BiGG, VMH, KEGG or MetaCyc, so a group may be only a fragment of its pathway.

1. Benzoylsuccinyl-CoA thiolase
   CoA + 4 H+ + O-Succinylbenzoyl-CoA <-> Succinyl-CoA + Benzoyl-CoA  (cytosol)

2. Succinyl:benzoate CoA transferase
   4 H+ + Succinyl-CoA + Benzoate <-> Succinate + Benzoyl-CoA  (cytosol)
   Genes: NP_745375.1

3. Succinyl:4-hydroxybenzoate CoA transferase
   4-Hydroxybenzoate + Succinyl-CoA <-> Succinate + 4 hydroxybenoyl CoA  (cytosol)
   Genes: NP_745375.1

4. Benzaldehyde dehydrogenase, EC 1.2.1.29
   H2O + NAD+ + Benzaldehyde -> 2 H+ + NADH + Benzoate  (cytosol)
   Genes: NP_742826.1

5. VNDH 2, EC 1.2.1.64
   H2O + NAD+ + 4-Hydroxybenzaldehyde -> 4-Hydroxybenzoate + 2 H+ + NADH  (cytosol)
   Genes: NP_742826.1 or NP_745497.1

Genes: NP_742826.1, NP_745375.1, NP_745497.1